Organism: Escherichia coli
Category: Metabolite Pathway / Metabolic

Summary
Phospholipids are membrane components in E. coli. The major phospholipids of E. coli are phosphatidylethanolamine, phosphatidylglycerol, and cardiolipin. All phospholipids contain sn-glycerol-3-phosphate esterified with fatty acids at the sn-1 and sn-2 positions. The reaction starts from a glycerone phosphate (dihydroxyacetone phosphate) produced in glycolysis. The glycerone phosphate is transformed into an sn-glycerol 3-phosphate (glycerol 3 phosphate) by NADPH-driven glycerol-3-phosphate dehydrogenase. sn-Glycerol 3-phosphate is transformed to a 1-acyl-sn-glycerol 3-phosphate (lysophosphatidic acid). This can be achieved by an sn-glycerol-3-phosphate acyltransferase that interacts either with a long-chain acyl-CoA or with an acyl-[acp]. The 1-acyl-sn-glycerol 3-phosphate is transformed into a 1,2-diacyl-sn-glycerol 3-phosphate (phosphatidic acid) through a 1-acylglycerol-3-phosphate O-acyltransferase. This compound is then converted into a CPD-diacylglycerol through a CTP phosphatidate cytididyltransferase. CPD-diacylglycerol can be transformed either into an L-1-phosphatidylserine or an L-1-phosphatidylglycerol-phosphate through a phosphatidylserine synthase or a phosphatidylglycerophosphate synthase, respectively. The L-1-phosphatidylserine transforms into L-1-phosphatidylethanolamine through a phosphatidylserine decarboxylase. On the other hand, L-1-phosphatidylglycerol-phosphate gets transformed into an L-1-phosphatidyl-glycerol through a phosphatidylglycerophosphatase. These 2 products combine to produce a cardiolipin and an ethanolamine. The L-1 phosphatidyl-glycerol can also interact with cardiolipin synthase resulting in a glycerol and a cardiolipin.

Reactions
1. Dihydroxyacetone phosphate + Hydrogen Ion + NADPH => NADP + Glycerol 3-phosphate; catalyst: glycerol-3-phosphate dehydrogenase (aerobic) (gpsA); EC 1.1.1.94
2. Acyl carrier protein (acpP) + Glycerol 3-phosphate => Acyl carrier protein (acpP) + LPA(18:1(9Z)/0:0); catalyst: Glycerol-3-phosphate acyltransferase (plsB)
3. LPA(18:1(9Z)/0:0) + Stearoyl-CoA => Coenzyme A + DG(19:1(9Z)/18:1(9Z)/0:0); catalyst: 1-acyl-sn-glycerol-3-phosphate acyltransferase (plsC)
4. Acyl carrier protein (acpP) + LPA(18:1(9Z)/0:0) => Acyl carrier protein (acpP) + DG(19:1(9Z)/18:1(9Z)/0:0); catalyst: 1-acyl-sn-glycerol-3-phosphate acyltransferase (plsC)
5. Octadecenoyl-CoA (N-C18:1CoA) + Glycerol 3-phosphate => Coenzyme A + LPA(18:1(9Z)/0:0); catalyst: Glycerol-3-phosphate acyltransferase (plsB)
6. 2 DG(12:0(3-OH)/10:0/0:0) + Cytidine triphosphate + Hydrogen Ion => 2 CDP-DG(12:0(3-OH)/10:0(3-OH)) + Pyrophosphate; catalyst: Phosphatidate cytidylyltransferase (cdsA)
7. 2 CDP-DG(12:0(3-OH)/10:0(3-OH)) + Glycerol 3-phosphate => Cytidine monophosphate + 2 PGP(12:0(3-OH)/10:0(3-OH)) + Hydrogen Ion; catalyst: CDP-diacylglycerol--glycerol-3-phosphate 3-phosphatidyltransferase (pgsA)
8. Water + 2 PGP(12:0(3-OH)/10:0(3-OH)) => 2 PG(12:0(3-OH)/10:0(3-OH)) + Phosphate; catalyst: phosphatidylglycerophosphatase (pgpB, pgpA)
9. 2 PG(12:0(3-OH)/10:0(3-OH)) => Glycerol + CL(12:0(3-OH)/10:0(3-OH)/12:0(3-OH)/10:0(3-OH)); catalyst: cardiolipin synthase (clsB, clsA)

Linked pathways
glycolysis and pyruvate dehydrogenase (SMP00807)

Proteins
1-acyl-sn-glycerol-3-phosphate acyltransferase (plsC, P26647); Cardiolipin synthase (clsA, P0A6H8); Glycerol-3-phosphate dehydrogenase [NAD(P)+] (gpsA, P0A6S7); Phosphatidylglycerophosphatase A (pgpA, P18200); Putative cardiolipin synthase ybhO (clsB, P0AA84); Acyl carrier protein (acpP, P0A6A8); Glycerol-3-phosphate acyltransferase (plsB, P0A7A7); CDP-diacylglycerol--glycerol-3-phosphate 3-phosphatidyltransferase (pgsA, P0ABF8); Phosphatidate cytidylyltransferase (cdsA, P0ABG1); Phosphatidylglycerophosphatase B (pgpB, P0A924)

Metabolites
CDP-DG(12:0(3-OH)/10:0(3-OH)); CL(12:0(3-OH)/10:0(3-OH)/12:0(3-OH)/10:0(3-OH)); Coenzyme A; Cytidine monophosphate; Cytidine triphosphate; DG(12:0(3-OH)/10:0/0:0); DG(19:1(9Z)/18:1(9Z)/0:0); Dihydroxyacetone phosphate; Glycerol; Glycerol 3-phosphate; Hydrogen Ion; LPA(18:1(9Z)/0:0); NADP; NADPH; Octadecenoyl-CoA (N-C18:1CoA); PG(12:0(3-OH)/10:0(3-OH)); PGP(12:0(3-OH)/10:0(3-OH)); Phosphate; Pyrophosphate; Stearoyl-CoA; Water

References
PMID 26443744, PMID 8041620, PMID 9278503, PMID 16738553, PMID 10074094, PMID 6251087, PMID 6997313, PMID 1557036, PMID 2995358, PMID 2002065, PMID 9205837, PMID 3042771, PMID 7610040, PMID 3003065, PMID 8195097, PMID 9097040, PMID 2846511, PMID 8940025

Pathway: Phospholipid Biosynthesis CL(12:0(3-OH)/10:0(3-OH)/12:0(3-OH)/10:0(3-OH)) (SMP0001927, PW001913)